2-Oxocarboxylic acid metabolism - Saccharomyces paradoxus
KEGG pathway spao01210
Organism: Saccharomyces paradoxus (Eukaryotes > Fungi > Ascomycetes > Saccharomycetes)
Derived from the reference map by orthology, which does not show that the pathway is active here.
Class: Pathway map

2-Oxocarboxylic acids, also called 2-oxo acids and alpha-keto acids, are the most elementary set of metabolites that includes pyruvate (2-oxopropanoate), 2-oxobutanoate, oxaloacetate (2-oxosuccinate) and 2-oxoglutarate. This diagram illustrates the architecture of chain extension and modification reaction modules for 2-oxocarboxylic acids. The chain extension module RM001 is a tricarboxylic pathway where acetyl-CoA derived carbon is used to extend the chain length by one. The chain modification modules RM002 (including RM032) and RM033, together with a reductive amination step (RC00006 or RC00036), generate basic and branched-chain amino acids, respectively. The modification module RM030 is used in the biosynthesis of glucosinolates, a class of plant secondary metabolites, for conversion to oxime followed by addition of thio-glucose moiety. Furthermore, the chain extension from 2-oxoadipate to 2-oxosuberate is followed by coenzyme B biosynthesis in methonogenic archaea.

Valine/isoleucine biosynthesis, pyruvate => valine / 2-oxobutanoate => isoleucine (module M00019, complete in this genome)
(1) Pyruvate => (S)-2-Acetolactate. (S)-2-Acetolactate + CO2 <=> 2 Pyruvate (R00226, EC 2.2.1.6). Catalysed by acetolactate synthase I/II/III large subunit: SPAR_M02240; acetolactate synthase I/III small subunit: SPAR_C00520.
(2) (S)-2-Acetolactate <=> 3-Hydroxy-3-methyl-2-oxobutanoic acid (R05071, EC 1.1.1.86). Catalysed by ketol-acid reductoisomerase: SPAR_L03670.
(3) 3-Hydroxy-3-methyl-2-oxobutanoic acid => (R)-2,3-Dihydroxy-3-methylbutanoate. (R)-2,3-Dihydroxy-3-methylbutanoate + NADP+ <=> 3-Hydroxy-3-methyl-2-oxobutanoic acid + NADPH + H+ (R04440, EC 1.1.1.86). Catalysed by ketol-acid reductoisomerase: SPAR_L03670.
* Alternative to steps 2-3: (S)-2-Acetolactate => (R)-2,3-Dihydroxy-3-methylbutanoate. (R)-2,3-Dihydroxy-3-methylbutanoate + NADP+ <=> (S)-2-Acetolactate + NADPH + H+ (R04439, EC 1.1.1.86). Catalysed by ketol-acid reductoisomerase: SPAR_L03670.
(4) (R)-2,3-Dihydroxy-3-methylbutanoate => 3-Methyl-2-oxobutanoic acid. (R)-2,3-Dihydroxy-3-methylbutanoate <=> 3-Methyl-2-oxobutanoic acid + H2O (R04441, EC 4.2.1.9). Catalysed by dihydroxy-acid dehydratase: SPAR_J02070.
(5) 3-Methyl-2-oxobutanoic acid <=> L-Valine. L-Valine + 2-Oxoglutarate <=> 3-Methyl-2-oxobutanoic acid + L-Glutamate (R01214, EC 2.6.1.42). Catalysed by branched-chain amino acid aminotransferase: SPAR_H02500, SPAR_J03240.
(6) New starting compound: 2-Oxobutanoate => (S)-2-Aceto-2-hydroxybutanoate. Pyruvate + 2-Oxobutanoate <=> (S)-2-Aceto-2-hydroxybutanoate + CO2 (R08648, EC 2.2.1.6). Catalysed by acetolactate synthase I/II/III large subunit: SPAR_M02240; acetolactate synthase I/III small subunit: SPAR_C00520.
(7) (S)-2-Aceto-2-hydroxybutanoate <=> (R)-3-Hydroxy-3-methyl-2-oxopentanoate (R05069, EC 1.1.1.86). Catalysed by ketol-acid reductoisomerase: SPAR_L03670.
(8) (R)-3-Hydroxy-3-methyl-2-oxopentanoate => (R)-2,3-Dihydroxy-3-methylpentanoate. (R)-2,3-Dihydroxy-3-methylpentanoate + NADP+ <=> (R)-3-Hydroxy-3-methyl-2-oxopentanoate + NADPH + H+ (R05068, EC 1.1.1.86). Catalysed by ketol-acid reductoisomerase: SPAR_L03670.
(9) (R)-2,3-Dihydroxy-3-methylpentanoate => (S)-3-Methyl-2-oxopentanoic acid. (R)-2,3-Dihydroxy-3-methylpentanoate <=> (S)-3-Methyl-2-oxopentanoic acid + H2O (R05070, EC 4.2.1.9). Catalysed by dihydroxy-acid dehydratase: SPAR_J02070.
(10) (S)-3-Methyl-2-oxopentanoic acid <=> L-Isoleucine. L-Isoleucine + 2-Oxoglutarate <=> (S)-3-Methyl-2-oxopentanoic acid + L-Glutamate (R02199, EC 2.6.1.42). Catalysed by branched-chain amino acid aminotransferase: SPAR_H02500, SPAR_J03240.

Citrate cycle, first carbon oxidation, oxaloacetate => 2-oxoglutarate (module M00010, complete in this genome)
(1) Oxaloacetate + Acetyl-CoA => Citrate. Citrate + CoA <=> Acetyl-CoA + H2O + Oxaloacetate (R00351, EC 2.3.3.1). Catalysed by citrate synthase: SPAR_C00630, SPAR_N03040, SPAR_P02630.
(2) Citrate => Isocitrate. Citrate <=> cis-Aconitate + H2O (R01325, EC 4.2.1.3). Catalysed by aconitate hydratase: SPAR_L03220. Then: Isocitrate <=> cis-Aconitate + H2O (R01900, EC 4.2.1.3). Catalysed by aconitate hydratase: SPAR_L03220. Alternatively: Citrate <=> Isocitrate (R01324, EC 4.2.1.3). Catalysed by aconitate hydratase: SPAR_L03220.
(3) Isocitrate => 2-Oxoglutarate. Isocitrate + NADP+ <=> Oxalosuccinate + NADPH + H+ (R01899, EC 1.1.1.42). Catalysed by isocitrate dehydrogenase: SPAR_D01680, SPAR_L02090, SPAR_N02950. Then: Oxalosuccinate <=> 2-Oxoglutarate + CO2 (R00268, EC 1.1.1.42). Catalysed by isocitrate dehydrogenase: SPAR_D01680, SPAR_L02090, SPAR_N02950. Alternatively: Isocitrate + NADP+ <=> 2-Oxoglutarate + CO2 + NADPH + H+ (R00267, EC 1.1.1.42). Catalysed by isocitrate dehydrogenase: SPAR_D01680, SPAR_L02090, SPAR_N02950. Alternatively: Isocitrate + NAD+ <=> 2-Oxoglutarate + CO2 + NADH + H+ (R00709, EC 1.1.1.41). Catalysed by isocitrate dehydrogenase (NAD+): SPAR_N02690, SPAR_O02670.

Ornithine biosynthesis, glutamate => ornithine (module M00028, complete in this genome)
(1) L-Glutamate => N-Acetyl-L-glutamate. Acetyl-CoA + L-Glutamate <=> CoA + N-Acetyl-L-glutamate (R00259, EC 2.3.1.1). Catalysed by amino-acid N-acetyltransferase: SPAR_J01320; glutamate N-acetyltransferase / amino-acid N-acetyltransferase: SPAR_M01810.
(2) N-Acetyl-L-glutamate => N-Acetyl-L-glutamate 5-phosphate. ATP + N-Acetyl-L-glutamate <=> ADP + N-Acetyl-L-glutamate 5-phosphate (R02649, EC 2.7.2.8). Catalysed by N-acetyl-gamma-glutamyl-phosphate reductase / acetylglutamate kinase: SPAR_E01440.
(3) N-Acetyl-L-glutamate 5-phosphate => N-Acetyl-L-glutamate 5-semialdehyde. N-Acetyl-L-glutamate 5-semialdehyde + Orthophosphate + NADP+ <=> N-Acetyl-L-glutamate 5-phosphate + NADPH + H+ (R03443, EC 1.2.1.38). Catalysed by N-acetyl-gamma-glutamyl-phosphate reductase / acetylglutamate kinase: SPAR_E01440.
(4) N-Acetyl-L-glutamate 5-semialdehyde => N-Acetylornithine. N-Acetylornithine + 2-Oxoglutarate <=> N-Acetyl-L-glutamate 5-semialdehyde + L-Glutamate (R02283, EC 2.6.1.11). Catalysed by acetylornithine aminotransferase: SPAR_O00180.
(5) N-Acetylornithine => L-Ornithine. N-Acetylornithine + L-Glutamate <=> L-Ornithine + N-Acetyl-L-glutamate (R02282, EC 2.3.1.35). Catalysed by glutamate N-acetyltransferase / amino-acid N-acetyltransferase: SPAR_M01810.

Lysine biosynthesis, 2-oxoglutarate => 2-oxoadipate (module M00433, complete in this genome)
(1) 2-Oxoglutarate + Acetyl-CoA => (R)-2-Hydroxybutane-1,2,4-tricarboxylate. Acetyl-CoA + H2O + 2-Oxoglutarate <=> (R)-2-Hydroxybutane-1,2,4-tricarboxylate + CoA (R00271, EC 2.3.3.14). Catalysed by homocitrate synthase: SPAR_D00610, SPAR_D01060.
(2) (R)-2-Hydroxybutane-1,2,4-tricarboxylate => (Z)-But-1-ene-1,2,4-tricarboxylate. (R)-2-Hydroxybutane-1,2,4-tricarboxylate <=> (Z)-But-1-ene-1,2,4-tricarboxylate + H2O (R03444, EC 4.2.1.-). Catalysed by homoaconitase: SPAR_J00200.
(3) (Z)-But-1-ene-1,2,4-tricarboxylate => Homoisocitrate. Homoisocitrate <=> (Z)-But-1-ene-1,2,4-tricarboxylate + H2O (R04371, EC 4.2.1.36). Catalysed by homoaconitate hydratase: SPAR_D04320.
(4) Homoisocitrate => 2-Oxoadipate. Homoisocitrate + NAD+ <=> 2-Oxoadipate + CO2 + NADH + H+ (R01934, EC 1.1.1.87). Catalysed by homoisocitrate dehydrogenase: SPAR_I00750.

Leucine biosynthesis, 2-oxoisovalerate => 2-oxoisocaproate (module M00432, complete in this genome)
(1) 3-Methyl-2-oxobutanoic acid + Acetyl-CoA => alpha-Isopropylmalate. alpha-Isopropylmalate + CoA <=> Acetyl-CoA + 3-Methyl-2-oxobutanoic acid + H2O (R01213, EC 2.3.3.13). Catalysed by 2-isopropylmalate synthase: SPAR_N02070, SPAR_O02410.
(2) alpha-Isopropylmalate => (2R,3S)-3-Isopropylmalate. alpha-Isopropylmalate <=> 2-Isopropylmaleate + H2O (R03968, EC 4.2.1.33). Catalysed by 3-isopropylmalate dehydratase: SPAR_G02250. Then: (2R,3S)-3-Isopropylmalate <=> 2-Isopropylmaleate + H2O (R04001, EC 4.2.1.33). Catalysed by 3-isopropylmalate dehydratase: SPAR_G02250.
(3) (2R,3S)-3-Isopropylmalate => 4-Methyl-2-oxopentanoate. (2R,3S)-3-Isopropylmalate + NAD+ <=> (2S)-2-Isopropyl-3-oxosuccinate + NADH + H+ (R04426, EC 1.1.1.85). Catalysed by 3-isopropylmalate dehydrogenase: SPAR_C00450. Then: 4-Methyl-2-oxopentanoate + CO2 <=> (2S)-2-Isopropyl-3-oxosuccinate (R01652). Non-enzymatic.

Further reactions
* D-erythro-3-Methylmalate => 2-Oxobutanoate. 2-Oxobutanoate + CO2 + NADH + H+ <=> D-erythro-3-Methylmalate + NAD+ (R00994, EC 1.1.1.85). Catalysed by 3-isopropylmalate dehydrogenase: SPAR_C00450.
* L-Aspartate => 4-Phospho-L-aspartate. ATP + L-Aspartate <=> ADP + 4-Phospho-L-aspartate (R00480, EC 2.7.2.4). Catalysed by aspartate kinase: SPAR_E01250.
* 4-Phospho-L-aspartate => L-Aspartate 4-semialdehyde. L-Aspartate 4-semialdehyde + Orthophosphate + NADP+ <=> 4-Phospho-L-aspartate + NADPH + H+ (R02291, EC 1.2.1.11). Catalysed by aspartate-semialdehyde dehydrogenase: SPAR_D03640.
* 2-Oxoglutarate <=> L-Glutamate. L-Alanine + 2-Oxoglutarate <=> Pyruvate + L-Glutamate (R00258, EC 2.6.1.2). Catalysed by alanine transaminase: SPAR_D03240, SPAR_L01420.
* Links 2-Oxoglutarate + L-Phenylalanine and L-Glutamate + Phenylpyruvate. L-Phenylalanine + 2-Oxoglutarate <=> Phenylpyruvate + L-Glutamate (R00694, EC 2.6.1.1, 2.6.1.5, 2.6.1.57). Catalysed by aromatic amino acid aminotransferase I / 2-aminoadipate transaminase: SPAR_G00550; aspartate aminotransferase, cytoplasmic: SPAR_L00840; aspartate aminotransferase, mitochondrial: SPAR_K01070.
* Links 2-Oxoglutarate + L-Tyrosine and L-Glutamate + 3-(4-Hydroxyphenyl)pyruvate. L-Tyrosine + 2-Oxoglutarate <=> 3-(4-Hydroxyphenyl)pyruvate + L-Glutamate (R00734, EC 2.6.1.1, 2.6.1.5, 2.6.1.57). Catalysed by aromatic amino acid aminotransferase I / 2-aminoadipate transaminase: SPAR_G00550; aspartate aminotransferase, cytoplasmic: SPAR_L00840; aspartate aminotransferase, mitochondrial: SPAR_K01070.
* 2-Oxoglutarate => Succinyl-CoA. 2-Oxoglutarate + CoA + NAD+ <=> Succinyl-CoA + CO2 + NADH + H+ (R08549, EC 1.2.1.105). Catalysed by 2-oxoglutarate dehydrogenase E1 component: SPAR_I00450; dihydrolipoyl dehydrogenase: SPAR_F00440; 2-oxoglutarate dehydrogenase E2 component (dihydrolipoamide succinyltransferase): SPAR_D03570.
* Homoisocitrate => Oxaloglutarate. Homoisocitrate + NAD+ <=> Oxaloglutarate + NADH + H+ (R04862, EC 1.1.1.87). Catalysed by homoisocitrate dehydrogenase: SPAR_I00750.
* Oxaloglutarate => 2-Oxoadipate. Oxaloglutarate <=> 2-Oxoadipate + CO2 (R01936, EC 1.1.1.87). Catalysed by homoisocitrate dehydrogenase: SPAR_I00750.
* 2-Oxoadipate => Glutaryl-CoA. 2-Oxoadipate + CoA + NAD+ <=> Glutaryl-CoA + CO2 + NADH + H+ (R01933, EC 1.2.1.-). Catalysed by dihydrolipoyl dehydrogenase: SPAR_F00440; 2-oxoglutarate dehydrogenase E2 component (dihydrolipoamide succinyltransferase): SPAR_D03570.
* 2-Oxoadipate <=> L-2-Aminoadipate. L-2-Aminoadipate + 2-Oxoglutarate <=> 2-Oxoadipate + L-Glutamate (R01939, EC 2.6.1.39). Catalysed by aromatic amino acid aminotransferase I / 2-aminoadipate transaminase: SPAR_G00550.
* Pyruvate => Acetyl-CoA. Pyruvate + CoA + NAD+ <=> Acetyl-CoA + CO2 + NADH + H+ (R00209, EC 1.2.1.104). Catalysed by pyruvate dehydrogenase E1 component subunit alpha: SPAR_E02520; pyruvate dehydrogenase E1 component subunit beta: SPAR_B03180; dihydrolipoyl dehydrogenase: SPAR_F00440; pyruvate dehydrogenase E2 component (dihydrolipoyllysine-residue acetyltransferase): SPAR_N02390.
* 3-Methyl-2-oxobutanoic acid => 2-Methylpropanoyl-CoA. 3-Methyl-2-oxobutanoic acid + CoA + NAD+ <=> 2-Methylpropanoyl-CoA + CO2 + NADH + H+ (R01210, EC 1.2.1.25). Catalysed by dihydrolipoyl dehydrogenase: SPAR_F00440.
* 2-Oxobutanoate <=> (S)-2-Aminobutanoate. (S)-2-Aminobutanoate + 2-Oxoglutarate <=> 2-Oxobutanoate + L-Glutamate (R10991, EC 2.6.1.42). Catalysed by branched-chain amino acid aminotransferase: SPAR_H02500, SPAR_J03240.
* (S)-3-Methyl-2-oxopentanoic acid => (S)-2-Methylbutanoyl-CoA. (S)-3-Methyl-2-oxopentanoic acid + CoA + NAD+ <=> (S)-2-Methylbutanoyl-CoA + CO2 + NADH + H+ (R03171, EC 1.2.1.25). Catalysed by dihydrolipoyl dehydrogenase: SPAR_F00440.
* Oxaloacetate <=> L-Aspartate. L-Aspartate + 2-Oxoglutarate <=> Oxaloacetate + L-Glutamate (R00355, EC 2.6.1.1). Catalysed by aspartate aminotransferase, cytoplasmic: SPAR_L00840; aspartate aminotransferase, mitochondrial: SPAR_K01070.
* alpha-Isopropylmalate => (2R,3S)-3-Isopropylmalate. (2R,3S)-3-Isopropylmalate <=> alpha-Isopropylmalate (R10170, EC 4.2.1.33). Catalysed by 3-isopropylmalate dehydratase: SPAR_G02250.
* (2R,3S)-3-Isopropylmalate => 4-Methyl-2-oxopentanoate. (2R,3S)-3-Isopropylmalate + NAD+ <=> 4-Methyl-2-oxopentanoate + CO2 + NADH + H+ (R10052, EC 1.1.1.85). Catalysed by 3-isopropylmalate dehydrogenase: SPAR_C00450.
* 4-Methyl-2-oxopentanoate <=> L-Leucine. L-Leucine + 2-Oxoglutarate <=> 4-Methyl-2-oxopentanoate + L-Glutamate (R01090, EC 2.6.1.42). Catalysed by branched-chain amino acid aminotransferase: SPAR_H02500, SPAR_J03240.
* 4-Methyl-2-oxopentanoate => 3-Methylbutanoyl-CoA. 4-Methyl-2-oxopentanoate + CoA + NAD+ <=> 3-Methylbutanoyl-CoA + CO2 + NADH + H+ (R01651, EC 1.2.1.25). Catalysed by dihydrolipoyl dehydrogenase: SPAR_F00440.
* L-Alanine <=> Pyruvate. L-Alanine + Glyoxylate <=> Pyruvate + Glycine (R00369, EC 2.6.1.44). Catalysed by alanine-glyoxylate transaminase / serine-glyoxylate transaminase / serine-pyruvate transaminase: SPAR_F00330.
* Links 2-Oxo-5-methylthiopentanoic acid and Homomethionine. 2-Oxo-5-methylthiopentanoic acid + L-Amino acid <=> Homomethionine + 2-Oxo acid (R08622, EC 2.6.1.-). Catalysed by branched-chain amino acid aminotransferase: SPAR_H02500, SPAR_J03240.
* Links 2-Oxo-6-methylthiohexanoic acid and Dihomomethionine. 2-Oxo-6-methylthiohexanoic acid + L-Amino acid <=> Dihomomethionine + 2-Oxo acid (R08626, EC 2.6.1.-). Catalysed by branched-chain amino acid aminotransferase: SPAR_H02500, SPAR_J03240.

Modules complete in this genome
* Valine/isoleucine biosynthesis, pyruvate => valine / 2-oxobutanoate => isoleucine (M00019)
* Ornithine biosynthesis, glutamate => ornithine (M00028)
* Citrate cycle, first carbon oxidation, oxaloacetate => 2-oxoglutarate (M00010)
* Citrate cycle, second carbon oxidation, 2-oxoglutarate => oxaloacetate (M00011)
* Lysine biosynthesis, 2-oxoglutarate => 2-oxoadipate (M00433)
* Leucine biosynthesis, 2-oxoisovalerate => 2-oxoisocaproate (M00432)
* Pyruvate oxidation, pyruvate => acetyl-CoA (M00307)
